Transport, extracellular in an organism or community that the file does not name
Subsystem of NT5011 (franciscozorrilla/melanie_screen_GEMs), a genome-scale metabolic model of an organism or community that the file does not name. It holds 34 reactions and 20 genes.
The model file names no subsystems; reactions are grouped by the subsystem or pathway that their identifiers have in BiGG, VMH, KEGG or MetaCyc, so a group may be only a fragment of its pathway.

1. Acetoacetate transport via proton symport (ACACt2)
   Acetoacetate [extracellular space] + H+ [extracellular space] ⇌ Acetoacetate [cytosol] + H+ [cytosol]

2. Acetaldehyde reversible transport (ACALDt)
   Acetaldehyde [extracellular space] ⇌ Acetaldehyde [cytosol]
   Genes: none (spontaneous)

3. N-acetyl-D-mannosamine transport via PTS (ACMANApts)
   Phosphoenolpyruvate [cytosol] + N-Acetyl-D-mannosamine [extracellular space] → N-Acetyl-D-mannosamine 6-phosphate [cytosol] + Pyruvate [cytosol]
   Genes: NZ_LR027880_1_3849 and NZ_LR027880_1_3850

4. N-acetylneuraminate proton symport (ACNAMt2)
   N-Acetylneuraminate [extracellular space] + H+ [extracellular space] → N-Acetylneuraminate [cytosol] + H+ [cytosol]

5. L alanine reversible transport via proton symport (ALAt2r)
   L-Alanine [extracellular space] + H+ [extracellular space] ⇌ L-Alanine [cytosol] + H+ [cytosol]
   Genes: NZ_LR027880_1_1203 or NZ_LR027880_1_3695

6. Alanine-Sodium symporter (ALAt4)
   L-Alanine [extracellular space] + Sodium [extracellular space] → L-Alanine [cytosol] + Sodium [cytosol]
   Genes: NZ_LR027880_1_1203 or NZ_LR027880_1_3320

7. Lysine/Cadaverine antiporter (CADVt)
   1,5-Diaminopentane [cytosol] + H+ [extracellular space] + L-Lysine [extracellular space] → H+ [cytosol] + L-Lysine [cytosol] + 1,5-Diaminopentane [extracellular space]

8. Choline transport via proton symport (CHLt2)
   Choline [extracellular space] + H+ [extracellular space] ⇌ Choline [cytosol] + H+ [cytosol]

9. CO2 transporter via diffusion (CO2t)
   CO2 [extracellular space] ⇌ CO2 [cytosol]
   Genes: none (spontaneous)

10. Deoxyribose transport via ABC system (DRIBabc)
   ATP [cytosol] + H2O [cytosol] + Deoxyribose [extracellular space] → ADP [cytosol] + H+ [cytosol] + Phosphate [cytosol] + Deoxyribose [cytosol]
   Genes: NZ_LR027880_1_2993

11. Ethanolamine transport via diffusion  extracellular (ETHAt)
   Ethanolamine [extracellular space] ⇌ Ethanolamine [cytosol]

12. Fructose transport via PEP:Pyr PTS (f6p generating) (FRUpts2)
   Phosphoenolpyruvate [cytosol] + D-Fructose [extracellular space] → D-Fructose 6-phosphate [cytosol] + Pyruvate [cytosol]
   Genes: NZ_LR027880_1_3849 and NZ_LR027880_1_3850

13. D-glucose transport in via proton symport (GLCt2)
   D-Glucose [extracellular space] + H+ [extracellular space] → D-Glucose [cytosol] + H+ [cytosol]
   Genes: NZ_LR027880_1_2364

14. Glyceraldehyde facilitated diffusion (GLYALDt)
   D-Glyceraldehyde [extracellular space] ⇌ D-Glyceraldehyde [cytosol]
   Genes: NZ_LR027880_1_108

15. Glycolate transport via proton symport, reversible (GLYCLTt2r)
   Glycolate [extracellular space] + H+ [extracellular space] ⇌ Glycolate [cytosol] + H+ [cytosol]

16. Glycerol transport via channel (GLYCt)
   Glycerol [cytosol] ⇌ Glycerol [extracellular space]
   Genes: NZ_LR027880_1_108

17. Glycine reversible transport via proton symport (GLYt2r)
   Glycine [extracellular space] + H+ [extracellular space] ⇌ Glycine [cytosol] + H+ [cytosol]
   Genes: NZ_LR027880_1_1203

18. H2O transport via diffusion (H2Ot)
   H2O [extracellular space] ⇌ H2O [cytosol]
   Genes: none (spontaneous)

19. H2St
   Hydrogen sulfide [extracellular space] ⇌ Hydrogen sulfide [cytosol]
   Genes: none (spontaneous)

20. Potassium reversible transport  via proton symport (Kt2r)
   H+ [extracellular space] + Potassium [extracellular space] → H+ [cytosol] + Potassium [cytosol]
   Genes: NZ_LR027880_1_3220 or NZ_LR027880_1_3221 or NZ_LR027880_1_3548

21. Maltopentaose transport via ABC system (MALTPTabc)
   ATP [cytosol] + H2O [cytosol] + Maltopentaose [extracellular space] → ADP [cytosol] + H+ [cytosol] + Maltopentaose [cytosol] + Phosphate [cytosol]
   Genes: NZ_LR027880_1_1807

22. Maltotetraose transport via ABC system (MALTTTRabc), EC 3.6.3
   ATP [cytosol] + H2O [cytosol] + Maltotetraose [extracellular space] → ADP [cytosol] + H+ [cytosol] + Maltotetraose [cytosol] + Phosphate [cytosol]
   Genes: NZ_LR027880_1_1807 or (NZ_LR027880_1_1773 and NZ_LR027880_1_221)

23. D mannose transport in via proton symport (MANt2)
   H+ [extracellular space] + D-Mannose [extracellular space] → H+ [cytosol] + D-Mannose [cytosol]
   Genes: NZ_LR027880_1_2364

24. Melibiose transport in via symport (MELIBt2)
   H+ [extracellular space] + Melibiose [extracellular space] → H+ [cytosol] + Melibiose [cytosol]
   Genes: NZ_LR027880_1_1538

25. Sodium proton antiporter  HNA is 11 (NAt3_1)
   Sodium [cytosol] + H+ [extracellular space] → H+ [cytosol] + Sodium [extracellular space]
   Genes: NZ_LR027880_1_1465

26. Ammonia reversible transport (NH4t)
   Ammonium [extracellular space] ⇌ Ammonium [cytosol]
   Genes: NZ_LR027880_1_571 (can also be spontaneous)

27. NO transport (diffusion) (NOt)
   Nitric oxide [extracellular space] ⇌ Nitric oxide [cytosol]

28. O2 transport  diffusion (O2t)
   O2 [extracellular space] ⇌ O2 [cytosol]
   Genes: none (spontaneous)

29. L proline reversible transport via proton symport (PROt2r)
   H+ [extracellular space] + L-Proline [extracellular space] ⇌ H+ [cytosol] + L-Proline [cytosol]
   Genes: NZ_LR027880_1_1932

30. Na+/Proline-L symporter (PROt4)
   Sodium [extracellular space] + L-Proline [extracellular space] → Sodium [cytosol] + L-Proline [cytosol]
   Genes: NZ_LR027880_1_1932

31. SO4t4 2 (SO4t4_2)
   2 Sodium [extracellular space] + Sulfate [extracellular space] → 2 Sodium [cytosol] + Sulfate [cytosol]
   Genes: NZ_LR027880_1_3987

32. Spermidine transport out via proton antiport (SPMDt3)
   Spermidine [cytosol] + H+ [extracellular space] → H+ [cytosol] + Spermidine [extracellular space]

33. Uracil transport via facilated diffusion (URAt)
   Uracil [extracellular space] ⇌ Uracil [cytosol]
   Genes: NZ_LR027880_1_3268

34. Urea transport via facilitate diffusion (UREAt)
   Urea [extracellular space] ⇌ Urea [cytosol]
   Genes: NZ_LR027880_1_108

Genes: NZ_LR027880_1_3849, NZ_LR027880_1_3850, NZ_LR027880_1_1203, NZ_LR027880_1_3695, NZ_LR027880_1_3320, NZ_LR027880_1_2993, NZ_LR027880_1_2364, NZ_LR027880_1_108, NZ_LR027880_1_3220, NZ_LR027880_1_3221, NZ_LR027880_1_3548, NZ_LR027880_1_1807, NZ_LR027880_1_1773, NZ_LR027880_1_221, NZ_LR027880_1_1538, NZ_LR027880_1_1465, NZ_LR027880_1_571, NZ_LR027880_1_1932, NZ_LR027880_1_3987, NZ_LR027880_1_3268